One subsystem of Path2Models BMID000000142793, a genome-scale metabolic model of Propionibacterium acnes C1: 1 reaction and 1 gene.
The model assigns no subsystems; reactions are grouped by the KEGG pathway of their KEGG reaction, so a group may be only a fragment of its pathway. Arrows are two-way because the pipeline did not curate directions.

1. ATP:D-glucose 6-phosphotransferase, EC 2.7.1.1, 2.7.1.2
   H(+) + beta-D-glucose 6-phosphate(2-) + ADP <=> ATP + D-glucopyranose  (intracellular)
   Genes: PAC1_03755

Subsystem: Butirosin and neomycin biosynthesis